BiGGr 562_33453, a genome-scale metabolic model of Escherichia coli (genome 562.33453): subsystems with one or two reactions
The model file names no subsystems; reactions are grouped by the subsystem or pathway that their identifiers have in BiGG, VMH, KEGG or MetaCyc, so a group may be only a fragment of its pathway.

Inorganic polyphosphates metabolism
- H2O + diphosphate(3-) => hydron + 2 phosphate in the cytosol. inorganic diphosphatase, encoded by JLAILGFM_01058 or JLAILGFM_01336 or JLAILGFM_04055.

Vitamins & Cofactor Biosynthesis
- (S)-malate(2-) + NAD(1-) <=> hydron + NADH(2-) + oxaloacetate(2-) in the cytosol. malate dehydrogenase (EC 1.1.1.299, 1.1.1.37), encoded by JLAILGFM_00491.

Nicotinate and nicotinamide metabolism
- H2O + NAD(1-) => adenosine 5'-monophosphate(2-) + 2 hydron + NMN(-) in the cytosol. NAD diphosphatase (EC 3.6.1.22, 3.6.1.9), encoded by JLAILGFM_04379 or JLAILGFM_01405.

Cell Wall/Membrane/Envelope Metabolism
- phosphonatoenolpyruvate + UDP-N-acetyl-alpha-D-glucosamine(2-) => phosphate + UDP-N-acetyl-3-O-(1-carboxylatovinyl)-alpha-D-glucosamine(3-) in the cytosol. UDP-N-acetylglucosamine 1-carboxyvinyltransferase, encoded by JLAILGFM_00530.

Folate biosynthesis
- 2-amino-6-(hydroxymethyl)-7,8-dihydropteridin-4-ol + ATP(4-) => (2-amino-4-hydroxy-7,8-dihydropteridin-6-yl)methyl diphosphate(3-) + adenosine 5'-monophosphate(2-) + hydron in the cytosol. 6-hydroxymethyl-dihydropterin pyrophosphokinase, encoded by JLAILGFM_03715.

Nucleotides and nucleic acids
- 2 H2O + dioxygen + 7H-purine-2,6,8-triol => 1-(5-hydroxy-2-oxo-2,3-dihydroimidazol-4-yl)urea + CO2 + hydrogen peroxide in the cytosol. uricase (EC 1.7.3.3), no gene assigned.

Carbohydrate Metabolism
- ATP(4-) + D-tagatopyranose 1-phosphate(2-) => ADP(3-) + hydron + D-tagatofuranose 1,6-bisphosphate(4-) in the cytosol. Phosphofructokinase, encoded by JLAILGFM_04466.

Pyrimidine metabolism
- L-aspartate(1-) + carbamoyl phosphate(2-) => N-carbamoyl-L-aspartate(2-) + hydron + phosphate in the cytosol. aspartate carbamoyltransferase (EC 2.1.3.2), encoded by (JLAILGFM_04038 and JLAILGFM_04037) or JLAILGFM_04037.

Amino Acid Metabolism
- H2O + O-phosphonato-L-homoserine(2-) => phosphate + L-threonine zwitterion in the cytosol. threonine synthase, encoded by JLAILGFM_03853.
- H2O + L-histidinol phosphate(1-) => L-histidinol(1+) + phosphate in the cytosol. histidinol-phosphatase, encoded by JLAILGFM_01770.

Glycine, serine and threonine metabolism
- betaine aldehyde + H2O + NAD(1-) => glycine betaine + 2 hydron + NADH(2-) in the cytosol. betaine-aldehyde dehydrogenase (EC 1.2.1.8), encoded by JLAILGFM_03503.

Alternate Carbon and Nitrogen source, Amines and Polyamines Metabolism
- betaine aldehyde + H2O + NADP(3-) => glycine betaine + 2 hydron + NADPH(4-) in the cytosol. betaine-aldehyde dehydrogenase (EC 1.2.1.8), encoded by JLAILGFM_03503.

Galactose metabolism
- H2O + melibiose => alpha-D-galactose + D-glucopyranose in the cytosol. a-galactosidase (melibiose) (EC 3.2.1.20, 3.2.1.22), encoded by JLAILGFM_04232.

Amino acids and related molecules
- H2O + 1-(5-phosphonato-beta-D-ribosyl)-5'-AMP(4-) => 1-(5-phospho-beta-D-ribosyl)-5-[(5-phospho-beta-D-ribosylamino)methylideneamino]imidazole-4-carboxamide(4-) in the cytosol. phosphoribosyl-AMP cyclohydrolase (EC 3.5.4.19), encoded by JLAILGFM_01766.

ROS Detoxification
- 2 hydrogen peroxide => 2 H2O + dioxygen in the cytosol. catalase (EC 1.11.1.21, 1.11.1.6), encoded by JLAILGFM_02119 or JLAILGFM_04435.

Other Amino Acid Metabolism
- choline + NAD(1-) => betaine aldehyde + hydron + NADH(2-) in the cytosol. choline dehydrogenase (EC 1.1.1, 1.1.1.1), encoded by JLAILGFM_03504.

Carbohydrates and related molecules
- ATP(4-) + D-gluconate => 6-phosphonatooxy-D-gluconate + ADP(3-) + hydron in the cytosol. gluconokinase (EC 2.7.1.12), encoded by JLAILGFM_00278 or JLAILGFM_04017.
- 2-hydroxy-3-oxopropanoate + hydron + NADH(2-) <=> D-glycerate + NAD(1-) in the cytosol. tartronate semialdehyde reductase (EC 1.1.1, 1.1.1.60), encoded by JLAILGFM_03325 or JLAILGFM_00598.

Biomass and maintenance functions
- ATP(4-) + H2O => ADP(3-) + hydron + phosphate in the cytosol. ATP maintenance requirement (EC 3.6.1.15, 3.6.1.3, 3.6.1.5), no gene assigned.

Glutathione metabolism
- 2 glutathionate(1-) + hydrogen peroxide => glutathione disulfide(2-) + 2 H2O in the cytosol. glutathione peridoxase (EC 1.11.1.9), encoded by JLAILGFM_02139.

Vitamin B6 metabolism
- NADP(3-) + pyridoxine => hydron + NADPH(4-) + pyridoxal in the cytosol. Pyridoxine:NADP+4-oxidoreductase (EC 1.1.1.65), encoded by JLAILGFM_02397.

Alternate Carbon
- trans-aconitate(3-) <=> cis-aconitate(3-) in the cytosol. aconitate isomerase (spontaneous) (EC 5.3.3.7), spontaneous (no gene).
- trans-aconitate(3-) + (S)-S-adenosyl-L-methionine => (2E)-3-(methoxycarbonyl)pent-2-enedioate(2-) + S-adenosyl-L-homocysteine zwitterion in the cytosol. Trans-aconitate methyltransferase (EC 2.1.1.144), encoded by GAP.

Benzoate degradation
- coenzyme A(4-) + 3-oxoadipyl-CoA(5-) => acetyl-CoA(4-) + succinyl-CoA(5-) in the cytosol. 3-oxoadipyl-CoA thiolase (EC 2.3.1.16, 2.3.1.174), encoded by GAP.